KBase model GCF_000195835.1: Valine, leucine and isoleucine degradation
Organism: Mycobacterium tuberculosis variant bovis AF2122/97
23 reactions and 49 genes.
The model file names no subsystems; reactions are grouped by the subsystem or pathway that their identifiers have in BiGG, VMH, KEGG or MetaCyc, so a group may be only a fragment of its pathway.

reaction | equation | compartment | EC | gene rule | PMID
rxn02933_c0: (2S,3S)-3-hydroxy-2-methylbutanoyl-CoA:NAD+ oxidoreductase | NAD + 2-methyl-3-hydroxy-butyryl-CoA <=> NADH + H+ + 2-Methylacetoacetyl-CoA | cytosol | 1.1.1.178, 1.1.1.35 | Mb0477 and Mb1176 and Mb0883 | -
rxn00676_c0: acetyl-CoA:propanoyl-CoA 2-C-acetyltransferase | Acetyl-CoA + Propionyl-CoA <=> CoA + 2-Methylacetoacetyl-CoA | cytosol | 2.3.1.16, 2.3.1.9 | Mb0882 or (Mb2813c and Mb1167 and Mb0938c and Mb0249 and Mb1358 and Mb1103c and Mb3586c) | -
rxn01925_c0: 2-methylpropanoyl-CoA:enzyme N6-(dihydrolipoyl)lysine S-(2-methylpropanoyl)transferase | Dihydrolipoamide + Isobutyryl-CoA <=> CoA + S-(2-Methylpropionyl)-dihydrolipoamide | cytosol | 2.3.1.168 | Mb2238 and Mb2523c | -
rxn07431_c0: rxn07431 | Lipoamide + 2-Methyl-1-hydroxypropyl-TPP <=> TPP + S-(2-Methylpropionyl)-dihydrolipoamide | cytosol | 1.2.4.4 | Mb2525c and Mb2524c | -
rxn07434_c0: rxn07434 | TPP + H+ + 3MOP => CO2 + 2-Methyl-1-hydroxybutyl-TPP | cytosol | 1.2.4.4 | Mb2525c and Mb2524c | -
rxn07435_c0: rxn07435 | Lipoamide + 2-Methyl-1-hydroxybutyl-TPP <=> TPP + S-(2-Methylbutanoyl)-dihydrolipoamide-E | cytosol | 1.2.4.4 | Mb2525c and Mb2524c | -
rxn07433_c0: rxn07433 | Lipoamide + 3-Methyl-1-hydroxybutyl-TPP <=> TPP + S-(3-Methylbutanoyl)-dihydrolipoamide-E | cytosol | 1.2.4.4 | Mb2525c and Mb2524c | -
rxn07430_c0: rxn07430 | TPP + H+ + 3-Methyl-2-oxobutanoate => CO2 + 2-Methyl-1-hydroxypropyl-TPP | cytosol | 1.2.4.4 | Mb2525c and Mb2524c | -
rxn07432_c0: rxn07432 | TPP + H+ + 4MOP <=> CO2 + 3-Methyl-1-hydroxybutyl-TPP | cytosol | 1.2.4.4 | Mb2525c and Mb2524c | -
rxn06586_c0: 3-methylbutanoyl-CoA:enzyme N6-(dihydrolipoyl)lysine S-(3-methylbutanoyl)transferase | Dihydrolipoamide + Isovaleryl-CoA <=> CoA + S-(3-Methylbutanoyl)-dihydrolipoamide-E | cytosol | 2.3.1.168 | Mb2238 and Mb2523c | -
rxn06335_c0: (S)-2-methylbutanoyl-CoA:enzyme N6-(dihydrolipoyl)lysine S-(2-methylbutanoyl)transferase | Dihydrolipoamide + 2-Methylbutyryl-CoA <=> CoA + S-(2-Methylbutanoyl)-dihydrolipoamide-E | cytosol | 2.3.1.168 | Mb2238 and Mb2523c | -
rxn01504_c0: (S)-3-Hydroxy-3-methylglutaryl-CoA hydro-lyase (trans-3-methylglutaconyl-CoA-forming) | HMG-CoA <=> H2O + 3-Methylglutaconyl-CoA | cytosol | 4.2.1.18 | Mb0996c | -
rxn02889_c0: 3-Methylcrotonoyl-CoA:carbon-dioxide ligase (ADP-forming) | ATP + H2CO3 + Dimethylacryloyl-CoA <=> ADP + Phosphate + H+ + 3-Methylglutaconyl-CoA | cytosol | 6.4.1.4 | (Mb0998c and Mb2529c) or (Mb3308 and Mb2530c and Mb0999c) | -
rxn01575_c0: L-Isoleucine:2-oxoglutarate aminotransferase | 2-Oxoglutarate + L-Isoleucine <=> L-Glutamate + 3MOP | cytosol | 2.6.1.42 | Mb2233c | -
rxn00903_c0: L-Valine:2-oxoglutarate aminotransferase | 2-Oxoglutarate + L-Valine <=> L-Glutamate + 3-Methyl-2-oxobutanoate | cytosol | 2.6.1.42, 2.6.1.6 | Mb2233c | -
rxn00806_c0: L-Leucine:2-oxoglutarate aminotransferase | 2-Oxoglutarate + L-Leucine <=> L-Glutamate + 4MOP | cytosol | 2.6.1.42, 2.6.1.6, 2.6.1.67 | Mb2233c | -
rxn02949_c0: (S)-3-Hydroxyisobutyryl-CoA hydro-lyase | H2O + Methacrylyl-CoA <=> (S)-3-Hydroxyisobutyryl-CoA | cytosol | 4.2.1.17 | Mb1099c or (Mb3421c and Mb1970c and Mb3408 and Mb1168 and Mb1507 and Mb1174c and Mb2855 and Mb3065c and Mb3803 and Mb2698 and Mb0692 and Mb0929 and Mb3545 and Mb1173c and Mb0694 and Mb0464c and Mb2511 and Mb0649c) | -
rxn03433_c0: (S)-3-Hydroxyisobutyryl-CoA hydrolase | H2O + (S)-3-Hydroxyisobutyryl-CoA => CoA + H+ + 3-Hydroxyisobutyrate | cytosol | 3.1.2.4 | Mb1100c | -
rxn02934_c0: (2S,3S)-3-Hydroxy-2-methylbutanoyl-CoA hydro-liase | 2-methyl-3-hydroxy-butyryl-CoA <=> H2O + Tiglyl-CoA | cytosol | 4.2.1.17 | (Mb1970c and Mb3408 and Mb1168 and Mb0649c and Mb1507 and Mb1174c and Mb2855 and Mb3065c and Mb2698 and Mb1173c and Mb3545 and Mb3803 and Mb0692 and Mb0464c and Mb0694 and Mb0929 and Mb2511 and Mb3421c) or Mb0883 | -
rxn02270_c0: Branched-chain acyl-CoA dehydrogenase | FADH2 + Tiglyl-CoA => FAD + H+ + 2-Methylbutyryl-CoA | cytosol | 1.3.99.12 | Mb3164 | -
rxn02866_c0: 3-Methylbutanoyl-CoA:(acceptor) 2,3-oxidoreductase | FADH2 + Dimethylacryloyl-CoA => FAD + H+ + Isovaleryl-CoA | cytosol | 1.3.8.4, 1.3.99.10, 1.3.99.3 | Mb1381 and Mb1000c and Mb2528c and Mb3302c | -
rxn02925_c0: L-Alanine:3-oxopropanoate aminotransferase | L-Alanine + 3-Oxo-2-methylpropanoate <=> Pyruvate + L-3-Amino-isobutyrate | cytosol | 2.6.1.18 | Mb3362 | -
rxn00602_c0: (R)-Methylmalonyl-CoA CoA-carbonylmutase | L-methylmalonyl-CoA <=> Succinyl-CoA | cytosol | 5.4.99.2 | Mb1526 | -

Genes: Mb2525c, Mb2524c, Mb1100c, Mb3164, Mb0477, Mb1176, Mb0883, Mb2238, Mb2523c, Mb0996c, Mb2233c, Mb1099c, Mb3421c, Mb1970c, Mb3408, Mb1168, Mb1507, Mb1174c, Mb2855, Mb3065c, Mb3803, Mb2698, Mb0692, Mb0929, Mb3545, Mb1173c, Mb0694, Mb0464c, Mb2511, Mb0649c, Mb1381, Mb1000c, Mb2528c, Mb3302c, Mb3362, Mb1526, Mb0998c, Mb2529c, Mb3308, Mb2530c, Mb0999c, Mb0882, Mb2813c, Mb1167, Mb0938c, Mb0249, Mb1358, Mb1103c, Mb3586c